glyoxylate cycle in an organism or community that the file does not name
Subsystem of A_muciniphila_BAA835 (cumbof/muODE), a genome-scale metabolic model of an organism or community that the file does not name. It holds 10 reactions and 3 genes.

1. (S)-malate:NAD+ oxidoreductase (rxn00248_c0), EC 1.1.1.37
   NAD + L-Malate <-> H+ + NADH + Oxaloacetate  (cytosol)
   Genes: NC_010655_1_1437
   KEGG R00342; MetaNetX MNXR101439

2. acetyl-CoA:oxaloacetate C-acetyltransferase (thioester-hydrolysing) (rxn00256_c0), EC 2.3.3.3, 2.3.3.16, 2.3.3.1
   H2O + Acetyl-CoA + Oxaloacetate -> H+ + CoA + Citrate  (cytosol)
   Genes: NC_010655_1_1575
   KEGG R00351; MetaNetX MNXR96920

3. citrate hydroxymutase (rxn00973_c0), EC 4.2.1.3
   Citrate <-> Isocitrate  (cytosol)
   Genes: NC_010655_1_907
   KEGG R01324; MetaNetX MNXR95384

4. isocitrate hydro-lyase (cis-aconitate-forming) (rxn01388_c0), EC 4.2.1.3
   Isocitrate <-> H2O + cis-Aconitate  (cytosol)
   Genes: NC_010655_1_907
   KEGG R01900; MetaNetX MNXR95387

5. citrate hydro-lyase (cis-aconitate-forming) (rxn00974_c0), EC 4.2.1.3
   Citrate <-> H2O + cis-Aconitate  (cytosol)
   Genes: NC_010655_1_907
   KEGG R01325; MetaNetX MNXR95386

6. isocitrate hydro-lyase (cis-aconitate-forming) (rxn15280_c0), EC 4.2.1.3
   D-threo-Isocitric acid <-> H2O + cis-Aconitate  (cytosol)
   Genes: NC_010655_1_907

7. isocitrate hydro-lyase (cis-aconitate-forming) (rxn15281_c0), EC 4.2.1.3
   D-erythro-Isocitric acid <-> H2O + cis-Aconitate  (cytosol)
   Genes: NC_010655_1_907

8. citrate hydroxymutase (rxn15171_c0), EC 4.2.1.3
   Citrate <-> D-threo-Isocitric acid  (cytosol)
   Genes: NC_010655_1_907

9. citrate hydroxymutase (rxn15172_c0), EC 4.2.1.3
   Citrate <-> D-erythro-Isocitric acid  (cytosol)
   Genes: NC_010655_1_907

10. 3-(3,5-Diiodo-4-hydroxyphenyl)lactate:NAD+ oxidoreductase (rxn02459_c0), EC 1.1.1.37
   NAD + 3-(3,5-Diiodo-4-hydroxyphenyl)lactate <-> H+ + NADH + 3,5-Diiodo-4-hydroxyphenylpyruvate  (cytosol)
   Genes: NC_010655_1_1437
   KEGG R03431; MetaNetX MNXR108165